Biosynthesis of nucleotide sugars - Mesoplasma florum L1
KEGG pathway mfl01250
Organism: Mesoplasma florum L1 (Prokaryotes > Bacteria > Mycoplasmatota > Mesoplasma)
Projected from a reference pathway through KEGG orthologs, so not all of it need apply to this organism.
Class: Pathway map

UDP-Glc biosynthesis, Glc => UDP-Glc (module M00549, partly present):
Step 1: alpha-D-Glucose => alpha-D-Glucose 6-phosphate. ATP + alpha-D-Glucose <=> ADP + alpha-D-Glucose 6-phosphate (R01786, EC 2.7.1.2). Catalysed by glucokinase: Mfl497.
Step 2: alpha-D-Glucose 6-phosphate => D-Glucose 1-phosphate. D-Glucose 1-phosphate <=> alpha-D-Glucose 6-phosphate (R00959, EC 5.4.2.2). Catalysed by phosphoglucomutase: Mfl120.
Step 3: D-Glucose 1-phosphate => UDP-glucose. Reaction R00289. No gene is listed for this step.

Further reactions:
D-Mannose 6-phosphate <=> D-Mannose 1-phosphate (R01818, EC 5.4.2.8). Catalysed by phosphomannomutase: Mfl120.
alpha-D-Glucose 6-phosphate <=> D-Fructose 6-phosphate (R13199, EC 5.3.1.9). Catalysed by glucose-6-phosphate isomerase: Mfl254.
D-Fructose => D-Fructose 6-phosphate. ATP + D-Fructose <=> ADP + D-Fructose 6-phosphate (R00760, EC 2.7.1.4). Catalysed by fructokinase: Mfl514.
